# Cyanoamino acid metabolism - Azoarcus olearius DQS-4
KEGG pathway aoa00460
Organism: Azoarcus olearius DQS-4 (Prokaryotes > Bacteria > Betaproteobacteria > Azoarcus)
Derived from the reference map by orthology, which does not show that the pathway is active here.
Class: Metabolism > Metabolism of other amino acids

Reactions:
  L-Asparagine => L-Aspartate. L-Asparagine + H2O <=> L-Aspartate + Ammonia (R00485, EC 3.5.1.1). Catalysed by L-asparaginase: dqs_0447.
  3-Cyano-L-alanine => gamma-Glutamyl-beta-cyanoalanine. 3-Cyano-L-alanine + L-Glutamate <=> gamma-Glutamyl-beta-cyanoalanine + H2O (R03970, EC 2.3.2.2). Catalysed by gamma-glutamyltranspeptidase / glutathione hydrolase: dqs_1598.
  3-Aminopropiononitrile => gamma-Glutamyl-beta-aminopropiononitrile. 3-Aminopropiononitrile + L-Glutamate <=> gamma-Glutamyl-beta-aminopropiononitrile + H2O (R03971, EC 2.3.2.2). Catalysed by gamma-glutamyltranspeptidase / glutathione hydrolase: dqs_1598.
  Glycine <=> L-Serine. 5,10-Methylenetetrahydrofolate + Glycine + H2O <=> Tetrahydrofolate + L-Serine (R00945, EC 2.1.2.1). Catalysed by glycine hydroxymethyltransferase: dqs_2940.
